Cardiolipin Biosynthesis CL(12:0/i-18:0/i-22:0/i-24:0) (SMP0269085)

Organism: Mus musculus
Category: Metabolite Pathway / Metabolic

Description:
Cardiolipin (CL) is an important component of the inner mitochondrial membrane where it constitutes about 20% of the total lipid composition. It is essential for the optimal function of numerous enzymes that are involved in mitochondrial energy metabolism (Wikipedia). Cardiolipin biosynthesis occurs mainly in the mitochondria, but there also exists an alternative synthesis route for CDP-diacylglycerol that takes place in the endoplasmic reticulum. This second route may supplement this pathway. All membrane-localized enzymes are coloured dark green in the image. First, dihydroxyacetone phosphate (or glycerone phosphate) from glycolysis is used by the cytosolic enzyme glycerol-3-phosphate dehydrogenase [NAD(+)] to synthesize sn-glycerol 3-phosphate. Second, the mitochondrial outer membrane enzyme glycerol-3-phosphate acyltransferase esterifies an acyl-group to the sn-1 position of sn-glycerol 3-phosphate to form 1-acyl-sn-glycerol 3-phosphate (lysophosphatidic acid or LPA). Third, the enzyme 1-acyl-sn-glycerol-3-phosphate acyltransferase converts LPA into phosphatidic acid (PA or 1,2-diacyl-sn-glycerol 3-phosphate) by esterifying an acyl-group to the sn-2 position of the glycerol backbone. PA is then transferred to the inner mitochondrial membrane to continue cardiolipin synthesis. Fourth, magnesium-dependent phosphatidate cytidylyltransferase catalyzes the conversion of PA into CDP-diacylglycerol. Fifth, CDP-diacylglycerol--glycerol-3-phosphate 3-phosphatidyltransferase synthesizes phosphatidylglycerophosphate (PGP). Sixth, phosphatidylglycerophosphatase and protein-tyrosine phosphatase dephosphorylates PGP to form phosphatidylglycerol (PG). Last, cardiolipin synthase catalyzes the synthesis of cardiolipin by transferring a phosphatidyl group from a second CDP-diacylglycerol to PG. It requires a divalent metal cation cofactor.

Reactions among these elements:
1. Dihydroxyacetone phosphate + NADH => Glycerol 3-phosphate + NAD; catalyst: Glycerol-3-phosphate dehydrogenase [NAD(+)], cytoplasmic (Gpd1)
2. Lauroyl-CoA + Glycerol 3-phosphate => Coenzyme A + LysoPA(12:0/0:0); catalyst: Glycerol-3-phosphate acyltransferase (Gpam), glycerol-3-phosphate acyltransferase

Proteins:
Glycerol-3-phosphate dehydrogenase [NAD(+)], cytoplasmic (Gpd1, P13707); Glycerol-3-phosphate dehydrogenase [NAD(+)], cytoplasmic (Gpd1, Q5DTS5); 1-Acyl-sn-glycerol-3-phosphate acyltransferase epsilon (Agpat5, Q9D1E8); 1-acyl-sn-glycerol-3-phosphate acyltransferase epsilon (Agpat5, Q8CGN6); Phosphatidate cytidylyltransferase 2 (Cds2, Q99L43); Phosphatidate cytidylyltransferase 2 (Cds2, Q6NSU1); CDP-diacylglycerol--glycerol-3-phosphate 3-phosphatidyltransferase, mitochondrial (Pgs1, Q8BHF7); CDP-diacylglycerol--glycerol-3-phosphate 3-phosphatidyltransferase, mitochondrial (Pgs1, Q8R4R7); Phosphatidylglycerophosphatase and protein-tyrosine phosphatase 1 (Ptpmt1, Q66GT5); Phosphatidylglycerophosphatase and protein-tyrosine phosphatase 1 (Ptpmt1, Q9D622); Glycerol-3-phosphate acyltransferase; Cardiolipin synthase

Genes in the diagram:
Gpam, Crls1

Metabolites:
CDP-DG(i-22:0/i-24:0); Coenzyme A; Cytidine monophosphate; Cytidine triphosphate; Dihydroxyacetone phosphate; Glycerol 3-phosphate; Hydrogen Ion; Isooctadecanoyl-CoA; Lauroyl-CoA; LysoPA(12:0/0:0); NAD; NADH; PG(16:0/16:0); Phosphate; Pyrophosphate; Water

References:
PMID 3027100, PMID 3755721, PMID 3015943, PMID 1721057, PMID 16682971, PMID 16141072